One subsystem of Lactobacillus plantarum strain MHO2.9 (Tjmoutinho/Lactobacillus), a genome-scale metabolic model of Lactiplantibacillus plantarum: 42 reactions and 39 genes.
The model file names no subsystems; reactions are grouped by the subsystem or pathway that their identifiers have in BiGG, VMH, KEGG or MetaCyc, so a group may be only a fragment of its pathway.

1. ATP:CMP phosphotransferase, EC 2.7.4.14, 2.7.4.25
   ATP + CMP + H+ ⇌ ADP + CDP  (cytosol)
   Genes: 1590_._338_._peg_._2536

2. 2'-Deoxycytidine diphosphate:oxidized-thioredoxin 2'-oxidoreductase, EC 1.17.4.1
   CDP + trdrd → H2O + dCDP + trdox  (cytosol)
   Genes: 1590_._338_._peg_._1296 and 1590_._338_._peg_._1297 and 1590_._338_._peg_._990

3. ATP:dCDP phosphotransferase, EC 2.7.4.6
   ATP + dCDP ⇌ ADP + dCTP  (cytosol)
   Genes: 1590_._338_._peg_._757

4. ATP:dCMP phosphotransferase, EC 2.7.4.14, 2.7.4.25
   ATP + H+ + dCMP ⇌ ADP + dCDP  (cytosol)
   Genes: 1590_._338_._peg_._2536

5. NADPH:oxidized-thioredoxin oxidoreductase, EC 1.6.4.5, 1.8.1.9
   NADPH + H+ + trdox ⇌ NADP + trdrd  (cytosol)
   Genes: 1590_._338_._peg_._1231 or 1590_._338_._peg_._3204

6. 2'-Deoxyuridine 5'-triphosphate:oxydized-thioredoxin 2'-oxidoreductase, EC 1.17.4.2
   CTP + trdrd → H2O + dCTP + trdox  (cytosol)
   Genes: 1590_._338_._peg_._2958

7. 2'-Deoxyuridine 5'-triphosphate:oxydized-thioredoxin 2'-oxidoreductase, EC 1.17.4.2
   UTP + trdrd → H2O + dUTP + trdox  (cytosol)
   Genes: 1590_._338_._peg_._2958

8. ATP:dUDP phosphotransferase, EC 2.7.4.6
   ATP + dUDP ⇌ ADP + dUTP  (cytosol)
   Genes: 1590_._338_._peg_._757

9. dUTP nucleotidohydrolase, EC 3.6.1.19, 3.6.1.23
   H2O + dUTP → PPi + 2 H+ + dUMP  (cytosol)
   Genes: 1590_._338_._peg_._1320 or 1590_._338_._peg_._381

10. ATP:deoxyuridine 5'-phosphotransferase, EC 2.7.1.21
   ATP + Deoxyuridine ⇌ ADP + H+ + dUMP  (cytosol)
   Genes: 1590_._338_._peg_._1122

11. ATP:dUMP phosphotransferase, EC 2.7.4.4, 2.7.4.9
   ATP + H+ + dUMP ⇌ ADP + dUDP  (cytosol)
   Genes: 1590_._338_._peg_._2118

12. 5,10-Methylenetetrahydrofolate:dUMP C-methyltransferase, EC 2.1.1.45
   5-10-Methylenetetrahydrofolate + dUMP → dTMP + Dihydrofolate  (cytosol)
   Genes: 1590_._338_._peg_._2547

13. ATP:thymidine 5'-phosphotransferase, EC 2.7.1.21
   ATP + Thymidine ⇌ ADP + H+ + dTMP  (cytosol)
   Genes: 1590_._338_._peg_._1122

14. ATP:dTMP phosphotransferase, EC 2.7.4.12, 2.7.4.13, 2.7.4.9
   ATP + H+ + dTMP ⇌ ADP + dTDP  (cytosol)
   Genes: 1590_._338_._peg_._1283

15. ATP:dTDP phosphotransferase, EC 2.7.4.6
   ATP + dTDP ⇌ ADP + TTP  (cytosol)
   Genes: 1590_._338_._peg_._757

16. 2'-Deoxyuridine 5'-diphosphate:oxidized-thioredoxin 2'-oxidoreductase, EC 1.17.4.1
   UDP + trdrd → H2O + dUDP + trdox  (cytosol)
   Genes: 1590_._338_._peg_._1296 and 1590_._338_._peg_._1297 and 1590_._338_._peg_._990

17. ATP:CDP phosphotransferase, EC 2.7.4.6
   ATP + CDP ⇌ ADP + CTP  (cytosol)
   Genes: 1590_._338_._peg_._757

18. UTP:ammonia ligase(ADP-forming), EC 6.3.4.2
   ATP + NH3 + UTP ⇌ ADP + Phosphate + CTP + 2 H+  (cytosol)
   Genes: 1590_._338_._peg_._1537 or 1590_._338_._peg_._1490

19. dCMP aminohydrolase, EC 3.5.4.12
   H2O + H+ + dCMP → NH3 + dUMP  (cytosol)
   Genes: 1590_._338_._peg_._2408

20. Orotidine-5'-phosphate:diphosphate phospho-alpha-D-ribosyl-transferase, EC 2.4.2.10
   PRPP + Orotate → PPi + H+ + Orotidylic acid  (cytosol)
   Genes: 1590_._338_._peg_._971 or 1590_._338_._peg_._950

21. orotidine-5'-phosphate carboxy-lyase (UMP-forming), EC 4.1.1.23
   H+ + Orotidylic acid → CO2 + UMP  (cytosol)
   Genes: 1590_._338_._peg_._970

22. GTP:uridine 5'-phosphotransferase, EC 2.7.1.48
   GTP + Uridine ⇌ GDP + H+ + UMP  (cytosol)
   Genes: 1590_._338_._peg_._2165

23. ATP:UMP phosphotransferase, EC 2.7.4.14, 2.7.4.22, 2.7.4.4
   ATP + H+ + UMP ⇌ ADP + UDP  (cytosol)
   Genes: 1590_._338_._peg_._553 or 1590_._338_._peg_._2118

24. ATP:uridine 5'-phosphotransferase, EC 2.7.1.48
   ATP + Uridine ⇌ ADP + H+ + UMP  (cytosol)
   Genes: 1590_._338_._peg_._2165

25. ITP:uridine 5'-phosphotransferase, EC 2.7.1.48
   ITP + Uridine ⇌ H+ + IDP + UMP  (cytosol)
   Genes: 1590_._338_._peg_._2165

26. ITP:cytidine 5'-phosphotransferase, EC 2.7.1.48
   ITP + Cytidine ⇌ CMP + H+ + IDP  (cytosol)
   Genes: 1590_._338_._peg_._2536

27. (S)-Dihydroorotate amidohydrolase, EC 3.5.2.3
   H2O + S-Dihydroorotate ⇌ H+ + N-Carbamoyl-L-aspartate  (cytosol)
   Genes: 1590_._338_._peg_._966

28. GTP:cytidine 5'-phosphotransferase, EC 2.7.1.-, 2.7.1.48
   GTP + Cytidine ⇌ GDP + CMP + H+  (cytosol)
   Genes: 1590_._338_._peg_._2165

29. 2',3'-Cyclic CMP 3'-nucleotidohydrolase, EC 3.1.4.16
   H2O + 2',3'-Cyclic CMP → H+ + 3'-CMP  (cytosol)
   Genes: 1590_._338_._peg_._387

30. 5,6-Dihydrouracil:NAD+ oxidoreductase, EC 1.3.1.1
   NAD + Hydrouracil ⇌ NADH + H+ + Uracil  (cytosol)
   Genes: 1590_._338_._peg_._1955

31. uracil hydro-lyase (adding D-ribose 5-phosphate;pseudouridine-5'-phosphate-forming), EC 3.2.-.-, 4.2.1.70
   Uracil + ribose-5-phosphate → H2O + Pseudouridine 5'-phosphate  (cytosol)
   Genes: 1590_._338_._peg_._1765 and 1590_._338_._peg_._2531 and 1590_._338_._peg_._2626

32. UMP:diphosphate phospho-alpha-D-ribosyltransferase, EC 2.4.2.9
   Uracil + PRPP → PPi + H+ + UMP  (cytosol)
   Genes: (1590_._338_._peg_._1764 or 1590_._338_._peg_._964) and 1590_._338_._peg_._1117

33. 2',3'-Cyclic UMP 3'-nucleotidohydrolase, EC 3.1.4.16
   H2O + 2',3'-Cyclic UMP → H+ + 3'-UMP  (cytosol)
   Genes: 1590_._338_._peg_._387

34. hydrogen-carbonate:L-glutamine amido-ligase (ADP-forming, carbamate-phosphorylating), EC 6.3.5.5
   H2O + 2 ATP + L-Glutamine + H2CO3 → 2 ADP + Phosphate + L-Glutamate + 2 H+ + Carbamoylphosphate  (cytosol)
   Genes: (1590_._338_._peg_._1515 or 1590_._338_._peg_._1763 or 1590_._338_._peg_._967) and (1590_._338_._peg_._1516 or 1590_._338_._peg_._1762 or 1590_._338_._peg_._968)

35. Carbamoyl-phosphate:L-aspartate carbamoyltransferase, EC 2.1.3.2
   L-Aspartate + Carbamoylphosphate → Phosphate + H+ + N-Carbamoyl-L-aspartate  (cytosol)
   Genes: 1590_._338_._peg_._965

36. ATP:cytidine 5'-phosphotransferase, EC 2.7.1.-, 2.7.1.213, 2.7.1.48
   ATP + Cytidine ⇌ ADP + CMP + H+  (cytosol)
   Genes: 1590_._338_._peg_._2165

37. Deoxycytidine aminohydrolase, EC 3.5.4.14, 3.5.4.5
   H2O + H+ + Deoxycytidine → NH3 + Deoxyuridine  (cytosol)
   Genes: 1590_._338_._peg_._2130

38. Cytidine aminohydrolase, EC 3.5.4.5
   H2O + H+ + Cytidine → NH3 + Uridine  (cytosol)
   Genes: 1590_._338_._peg_._2130

39. 5,6-Dihydrothymine:NAD+ oxidoreductase, EC 1.3.1.1
   NAD + Dihydrothymine ⇌ NADH + H+ + Thymine  (cytosol)
   Genes: 1590_._338_._peg_._1955

40. ATP:UDP phosphotransferase, EC 2.7.4.6
   ATP + UDP ⇌ ADP + UTP  (cytosol)
   Genes: 1590_._338_._peg_._757

41. UTP:L-glutamine amido-ligase (ADP-forming), EC 6.3.4.2
   H2O + ATP + L-Glutamine + UTP → ADP + Phosphate + L-Glutamate + CTP + 2 H+  (cytosol)
   Genes: 1590_._338_._peg_._1537 or 1590_._338_._peg_._1490

42. UTP:cytidine 5'-phosphotransferase, EC 2.7.1.48
   UTP + Cytidine ⇌ UDP + CMP + H+  (cytosol)
   Genes: 1590_._338_._peg_._2165

Genes: 1590_._338_._peg_._2536, 1590_._338_._peg_._757, 1590_._338_._peg_._2958, 1590_._338_._peg_._970, 1590_._338_._peg_._2408, 1590_._338_._peg_._971, 1590_._338_._peg_._950, 1590_._338_._peg_._966, 1590_._338_._peg_._2165, 1590_._338_._peg_._387, 1590_._338_._peg_._1122, 1590_._338_._peg_._1955, 1590_._338_._peg_._1765, 1590_._338_._peg_._2531, 1590_._338_._peg_._2626, 1590_._338_._peg_._1764, 1590_._338_._peg_._964, 1590_._338_._peg_._1117, 1590_._338_._peg_._1537, 1590_._338_._peg_._1490, 1590_._338_._peg_._965, 1590_._338_._peg_._1515, 1590_._338_._peg_._1763, 1590_._338_._peg_._967, 1590_._338_._peg_._1516, 1590_._338_._peg_._1762, 1590_._338_._peg_._968, 1590_._338_._peg_._2118, 1590_._338_._peg_._2130, 1590_._338_._peg_._1296, 1590_._338_._peg_._1297, 1590_._338_._peg_._990, 1590_._338_._peg_._553, 1590_._338_._peg_._1320, 1590_._338_._peg_._381, 1590_._338_._peg_._1283, 1590_._338_._peg_._1231, 1590_._338_._peg_._3204, 1590_._338_._peg_._2547

Subsystem: Pyrimidine metabolism